YL27 (AGStecher/OMM12-Resource): glucosinolate biosynthesis from homomethionine
Organism: an organism or community that the file does not name
7 reactions and 1 gene.

- H2O + L-Cysteine -> Pyruvate + H+ + NH3 + H2S in the cytosol. L-Cysteine hydrogen-sulfide-lyase (deaminating; pyruvate-forming) (EC 4.4.1.1, 4.2.1.15), encoded by QQR08309_1.
- H2O + L-Cystine <-> Pyruvate + NH3 + Thiocysteine in the cytosol. L-Cystine L-Cysteine-lyase (deaminating) (EC 4.4.1.1, 4.2.1.15), encoded by QQR08309_1.
- H2O + Cystathionine -> Pyruvate + NH3 + Homocysteine in the cytosol. Cystathionine L-homocysteine-lyase (deaminating) (EC 4.4.1.13, 4.4.1.6, 4.4.1.8), encoded by QQR08309_1.
- H2O + Selenocystathionine -> Pyruvate + NH3 + Selenohomocysteine in the cytosol. Selenocystathionine L-homocysteine-lyase (deaminating) (EC 4.4.1.13, 4.4.1.6, 4.4.1.8), encoded by QQR08309_1.
- H+ + H2O + S-Alkyl-L-cysteine -> Pyruvate + NH3 + Alkyl thiol in the cytosol. S-Alkyl-L-cysteine alkylthiol-lyase (deaminating) (EC 4.4.1.13, 4.4.1.6, 4.4.1.8), encoded by QQR08309_1.
- H+ + H2O + S-Aryl-L-cysteine -> Pyruvate + NH3 + RSH in the cytosol. RS-CH2-CH(NH3+)COO- thiol-lyase (deaminating) (EC 4.4.1.13, 4.4.1.6, 4.4.1.8), encoded by QQR08309_1.
- H2O + (2R)-2-azaniumyl-4-{[(2R)-2-azaniumyl-2-carboxylatoethyl]sulfanyl}butanoate -> Pyruvate + NH3 + Homocysteine in the cytosol. L-cystathionine L-homocysteine-lyase (deaminating; pyruvate-forming) (EC 4.4.1.13, 4.4.1.6, 4.4.1.8), encoded by QQR08309_1.